Path2Models BMID000000140608: Penicillin and cephalosporin biosynthesis
Organism: Streptococcus pyogenes serotype M4 (strain MGAS10750)
1 reaction and 1 gene.
The model assigns no subsystems; reactions are grouped by the KEGG pathway of their KEGG reaction, so a group may be only a fragment of its pathway. Arrows are two-way because the pipeline did not curate directions.

1. Penicillin hydrolase (MNXR60099_i), EC 3.5.2.6
   H2O + penicillin ⇌ penicilloic acid  (intracellular)
   Genes: MGAS10750_Spy0010